EMBL GEMs Prevotella loescheii DSM 19665 JCM 12249 ATCC 15930: Lysine metabolism
Organism: Prevotella loescheii DSM 19665 JCM 12249 ATCC 15930
8 reactions and 2 genes.
The model file names no subsystems; reactions are grouped by the subsystem or pathway that their identifiers have in BiGG, VMH, KEGG or MetaCyc, so a group may be only a fragment of its pathway.

- 2-Oxoglutarate + D-Lysine ⇌ D-Glutamate + 6-Amino-2-oxohexanoate in the cytosol. D Lysine2 oxoglutarate aminotransferase, no gene assigned.
- Pyruvate + D-Lysine ⇌ D-Alanine + 6-Amino-2-oxohexanoate in the cytosol. D Lysinepyruvate aminotransferase, no gene assigned.
- L-Lysine + O2 → CO2 + H+ + H2O + 5-Aminopentanamide in the cytosol. Lysine oxygenase (EC 1.13.12.2), no gene assigned.
- H2O + 5-Aminopentanamide → 5-Aminopentanoate + Ammonia in the cytosol. APENTAMAH (EC 3.5.1.30), encoded by WP_018967764.1.
- 2-Oxoglutarate + 5-Aminopentanoate ⇌ L-Glutamate + 5-Oxopentanoate in the cytosol. 5-aminopentanoate:2-oxoglutarate aminotransferase (EC 2.6.1.48), no gene assigned.
- H2O + Nicotinamide adenine dinucleotide + 5-Oxopentanoate → 2 H+ + Nicotinamide adenine dinucleotide - reduced + Glutarate in the cytosol. Glutarate-semialdehyde:NAD+ oxidoreductase (EC 1.2.1.20), no gene assigned.
- ATP + Coenzyme A + Glutarate → ADP + Phosphate + Glutaryl-CoA in the cytosol. Glutaryl-CoA synthetase (EC 6.2.1.6), encoded by sucD.
- Flavin adenine dinucleotide oxidized + H+ + Glutaryl-CoA → Crotonoyl-CoA + CO2 + Flavin adenine dinucleotide reduced in the cytosol. Glutaryl-CoA dehydrogenase (citosol) (EC 1.3.99.7), no gene assigned.